EMBL GEMs Leuconostoc gelidum subsp gasicomitatum LMG 18811 type strain LMG 18811: Inorganic Ion Transport and Metabolism
Organism: Leuconostoc gelidum subsp gasicomitatum LMG 18811 type strain LMG 18811
13 reactions and 8 genes.
The model file names no subsystems; reactions are grouped by the subsystem or pathway that their identifiers have in BiGG, VMH, KEGG or MetaCyc, so a group may be only a fragment of its pathway.

- H+ [cytosol] + 2 Chloride [periplasm] => 2 Chloride [cytosol] + H+ [periplasm]. Chloride transport out via proton antiport (2:1) (periplasm), encoded by WP_013231169.1 or WP_013231622.1.
- ATP [cytosol] + H2O [cytosol] + Fe2+ [periplasm] => ADP [cytosol] + Fe2+ [cytosol] + H+ [cytosol] + Phosphate [cytosol]. Iron (II) transport via ABC system (periplasm), encoded by WP_010388025.1 or WP_010389552.1.
- Hydrogen sulfide + 2 O2 => 2 H+ + Sulfate in the cytosol. Hydrogen sulfide oxidation, no gene assigned.
- H+ [periplasm] + Potassium [periplasm] => H+ [cytosol] + Potassium [cytosol]. Potassium transport in via proton symport (periplasm), encoded by WP_013232036.1.
- 2 H+ [cytosol] + Magnesium [periplasm] <=> Magnesium [cytosol] + 2 H+ [periplasm]. Magnesium (Mg+2) transport in/out via proton antiport (periplasm), no gene assigned.
- ATP [cytosol] + H2O [cytosol] + Magnesium [periplasm] => ADP [cytosol] + H+ [cytosol] + Magnesium [cytosol] + Phosphate [cytosol]. Magnesium (Mg+2) ABC transporter (ubtake, periplasm) (EC 3.6.3.2), encoded by WP_010387618.1.
- Mn2+ [cytosol] + H+ [periplasm] => H+ [cytosol] + Mn2+ [periplasm]. Manganese (Mn+2) transport out via proton antiport (periplasm), encoded by WP_013231954.1.
- Ammonium [periplasm] <=> Ammonium [cytosol]. Ammonia reversible transport (periplasm), encoded by WP_013231656.1 (can also be spontaneous).
- Nickel [cytosol] + H+ [periplasm] => H+ [cytosol] + Nickel [periplasm]. Nickle (Ni+2) transport out via proton antiport (periplasm), encoded by WP_013231954.1.
- H+ [periplasm] + Nitrite [periplasm] <=> H+ [cytosol] + Nitrite [cytosol]. Nitrite transport in via proton symport, reversible (periplasm), no gene assigned.
- Zinc [cytosol] + H+ [periplasm] => H+ [cytosol] + Zinc [periplasm]. Zinc (Zn+2) transport out via proton antiport (periplasm), encoded by WP_013231954.1.
- Co2+ [cytosol] + H+ [periplasm] => H+ [cytosol] + Co2+ [periplasm]. Cobalt (Co+2) transport out via proton antiport (periplasm), encoded by WP_013231954.1.
- Co2+ [periplasm] => Co2+ [cytosol]. Cobalt transport in via permease (no H+), no gene assigned.